Amino acids and related molecules in an organism or community that the file does not name
Subsystem of B_fragilis_enterotoxigenic (behzadk/ParaGEM), a genome-scale metabolic model of an organism or community that the file does not name. It holds 5 reactions and 3 genes.
The model file names no subsystems; reactions are grouped by the subsystem or pathway that their identifiers have in BiGG, VMH, KEGG or MetaCyc, so a group may be only a fragment of its pathway.

reaction | equation | compartment | EC | gene rule | PMID
Imidazole glycerol 3 phosphate synthase | L-Glutamine + 5-[(5-phospho-1-deoxyribulos-1-ylamino)methylideneamino]-1-(5-phosphoribosyl)imidazole-4-carboxamide → 5-Amino-1-(5-Phospho-D-ribosyl)imidazole-4-carboxamide + D-erythro-1-(Imidazol-4-yl)glycerol 3-phosphate + L-Glutamate + 2 H+ | cytosol | 2.4.2.-, 4.1.3.-, 4.3.2. | ATCC43860_03759 | -
Imidazolonepropionase | H2O + 4-Imidazolone-5-propanoate → N-Formimidoyl-L-glutamate | cytosol | 3.5.2, 3.5.2.7 | ATCC43860_03003 | -
5 deoxyribos 5 ylhomocysteinase | H2O + S-Ribosyl-L-homocysteine → L-Homocysteine + D-Ribose | cytosol | 4.4.1.21 | - | -
L methionine R oxide reductase  trdrd | Reduced thioredoxin + L methionine R oxide → H2O + L-Methionine + Oxidized thioredoxin | cytosol | - | ATCC43860_02183 | -
L methionine R oxide  H2O2 | Hydrogen peroxide + L-Methionine → H2O + L methionine R oxide | cytosol | - | ATCC43860_02183 | -